One subsystem of output_pathwaytools_LF82 (PaulineGHG/aucomana), a genome-scale metabolic model of an organism or community that the file does not name: 4 reactions and 3 genes.

1. NadH pyrophosphatase
   NAD+ + H2O => AMP + β-nicotinamide D-ribonucleotide + 2 H+  (cytosol)
   Genes: LF82_1530

2. Nicotinate-nucleotide adenylyltransferase
   H+ + β-nicotinate D-ribonucleotide + ATP => nicotinate adenine dinucleotide + diphosphate  (cytosol)
   Genes: LF82_1435

3. NH(3)-dependent Nad(+) synthetase
   ATP + L-glutamine + nicotinate adenine dinucleotide + H2O => H+ + L-glutamate + AMP + diphosphate + NAD+  (cytosol)
   Genes: LF82_1436

4. NH(3)-dependent Nad(+) synthetase
   nicotinate adenine dinucleotide + ammonium + ATP => H+ + AMP + diphosphate + NAD+  (cytosol)
   Genes: LF82_1436

Genes: LF82_1436, LF82_1530, LF82_1435

Subsystem: NAD salvage pathway II (PNC IV cycle)